Pathway: Metabolic pathways - Glutamicibacter sp. ZJUTW (part 3 of 7)
KEGG pathway glu01100
Organism: Glutamicibacter sp. ZJUTW (Prokaryotes > Bacteria > Actinomycetota > Glutamicibacter)
The steps and any description are KEGG's general ones. This genome's genes are matched to them by orthology.

[Staphylopine biosynthesis, L-histidine => staphylopine (module M00949, complete in this genome)]
(3) (2S)-2-Amino-4-{[(1R)-1-carboxy-2-(1H-imidazol-4-yl)ethyl]amino}butanoate <=> Staphylopine. Staphylopine + NADP+ + H2O <=> (2S)-2-Amino-4-{[(1R)-1-carboxy-2-(1H-imidazol-4-yl)ethyl]amino}butanoate + Pyruvate + NADPH + H+ (R12237, EC 1.5.1.52). Catalysed by staphylopine/pseudopaline/yersinopine dehydrogenase: F0M17_05435.

[GDP-Man biosynthesis, Fru-6P => GDP-Man (module M01000, complete in this genome)]
(1) D-Fructose 6-phosphate <=> D-Mannose 6-phosphate. D-Mannose 6-phosphate <=> D-Fructose 6-phosphate (R00772, EC 5.3.1.8). Catalysed by mannose-6-phosphate isomerase: manA (F0M17_03935).
(2) D-Mannose 6-phosphate <=> D-Mannose 1-phosphate (R01818, EC 5.4.2.8). Catalysed by phosphomannomutase: F0M17_02615, F0M17_04175.
(3) D-Mannose 1-phosphate <=> GDP-mannose. GTP + D-Mannose 1-phosphate <=> Diphosphate + GDP-mannose (R00885, EC 2.7.7.13). Catalysed by mannose-1-phosphate guanylyltransferase: F0M17_03730.

[Cysteine biosynthesis, serine => cysteine (module M00021, complete in this genome)]
(1) L-Serine <=> O-Acetyl-L-serine. L-Serine + Acetyl-CoA <=> O-Acetyl-L-serine + CoA (R00586, EC 2.3.1.30). Catalysed by serine O-acetyltransferase: cysE (F0M17_07855).
(2) O-Acetyl-L-serine + Hydrogen sulfide <=> L-Cysteine. O-Acetyl-L-serine + Hydrogen sulfide <=> L-Cysteine + Acetate (R00897, EC 2.5.1.47). Catalysed by cysteine synthase: cysK (F0M17_07860), F0M17_08995.

[Proline degradation, proline => glutamate (module M00970, complete in this genome)]
(1) L-Proline <=> (S)-1-Pyrroline-5-carboxylate. L-Proline + Quinone <=> (S)-1-Pyrroline-5-carboxylate + Hydroquinone (R01253, EC 1.5.5.2). Catalysed by RHH-type transcriptional regulator, proline utilization regulon repressor / proline dehydrogenase / delta 1-pyrroline-5-carboxylate dehydrogenase: F0M17_13215.
(2) (S)-1-Pyrroline-5-carboxylate <=> L-Glutamate 5-semialdehyde. L-Glutamate 5-semialdehyde <=> (S)-1-Pyrroline-5-carboxylate + H2O (R03314). Non-enzymatic.
(3) L-Glutamate 5-semialdehyde <=> L-Glutamate. L-Glutamate 5-semialdehyde + NADP+ + H2O <=> L-Glutamate + NADPH + H+ (R13148, EC 1.2.1.88). Catalysed by RHH-type transcriptional regulator, proline utilization regulon repressor / proline dehydrogenase / delta 1-pyrroline-5-carboxylate dehydrogenase: F0M17_13215.

[beta-Oxidation (module M00087, partly present)]
(1) Palmitoyl-CoA <=> trans-Hexadec-2-enoyl-CoA. Palmitoyl-CoA + FAD <=> trans-Hexadec-2-enoyl-CoA + FADH2 (R01279, EC 1.3.3.6). Catalysed by acyl-CoA oxidase: F0M17_08105.
(2) trans-Hexadec-2-enoyl-CoA <=> (S)-3-Hydroxyhexadecanoyl-CoA. Reaction R04738. No gene is listed for this step.
(3) (S)-3-Hydroxyhexadecanoyl-CoA <=> 3-Oxopalmitoyl-CoA. Reaction R04737. No gene is listed for this step.
(4) 3-Oxopalmitoyl-CoA <=> Tetradecanoyl-CoA + Acetyl-CoA. Tetradecanoyl-CoA + Acetyl-CoA <=> CoA + 3-Oxopalmitoyl-CoA (R03991, EC 2.3.1.16). Catalysed by acetyl-CoA acyltransferase: F0M17_11070, F0M17_10050.
(5) Tetradecanoyl-CoA <=> trans-Tetradec-2-enoyl-CoA. Tetradecanoyl-CoA + FAD <=> trans-Tetradec-2-enoyl-CoA + FADH2 (R03990, EC 1.3.3.6). Catalysed by acyl-CoA oxidase: F0M17_08105.
(6) trans-Tetradec-2-enoyl-CoA <=> (S)-3-Hydroxytetradecanoyl-CoA. Reaction R04740. No gene is listed for this step.
(7) (S)-3-Hydroxytetradecanoyl-CoA <=> 3-Oxotetradecanoyl-CoA. Reaction R04739. No gene is listed for this step.
(8) 3-Oxotetradecanoyl-CoA <=> Lauroyl-CoA + Acetyl-CoA. Lauroyl-CoA + Acetyl-CoA <=> CoA + 3-Oxotetradecanoyl-CoA (R03858, EC 2.3.1.16). Catalysed by acetyl-CoA acyltransferase: F0M17_11070, F0M17_10050.
(9) Lauroyl-CoA <=> 2-trans-Dodecenoyl-CoA. Lauroyl-CoA + FAD <=> 2-trans-Dodecenoyl-CoA + FADH2 (R03857, EC 1.3.3.6). Catalysed by acyl-CoA oxidase: F0M17_08105.
(10) 2-trans-Dodecenoyl-CoA <=> (S)-3-Hydroxydodecanoyl-CoA. Reaction R04170. No gene is listed for this step.
(11) (S)-3-Hydroxydodecanoyl-CoA <=> 3-Oxododecanoyl-CoA. Reaction R04741. No gene is listed for this step.
(12) 3-Oxododecanoyl-CoA <=> Decanoyl-CoA + Acetyl-CoA. Decanoyl-CoA + Acetyl-CoA <=> CoA + 3-Oxododecanoyl-CoA (R04742, EC 2.3.1.16). Catalysed by acetyl-CoA acyltransferase: F0M17_11070, F0M17_10050.
(13) Decanoyl-CoA <=> trans-Dec-2-enoyl-CoA. Decanoyl-CoA + FAD <=> trans-Dec-2-enoyl-CoA + FADH2 (R04754, EC 1.3.3.6). Catalysed by acyl-CoA oxidase: F0M17_08105.
(14) trans-Dec-2-enoyl-CoA <=> (S)-Hydroxydecanoyl-CoA. Reaction R04744. No gene is listed for this step.
(15) (S)-Hydroxydecanoyl-CoA <=> 3-Oxodecanoyl-CoA. Reaction R04743. No gene is listed for this step.
(16) 3-Oxodecanoyl-CoA <=> Octanoyl-CoA + Acetyl-CoA. Octanoyl-CoA + Acetyl-CoA <=> CoA + 3-Oxodecanoyl-CoA (R03778, EC 2.3.1.16). Catalysed by acetyl-CoA acyltransferase: F0M17_11070, F0M17_10050.
(17) Octanoyl-CoA <=> trans-Oct-2-enoyl-CoA. Octanoyl-CoA + FAD <=> trans-Oct-2-enoyl-CoA + FADH2 (R03777, EC 1.3.3.6). Catalysed by acyl-CoA oxidase: F0M17_08105.
(18) trans-Oct-2-enoyl-CoA <=> (S)-3-Hydroxyoctanoyl-CoA. Reaction R04746. No gene is listed for this step.
(19) (S)-3-Hydroxyoctanoyl-CoA <=> 3-Oxooctanoyl-CoA. Reaction R04745. No gene is listed for this step.
(20) 3-Oxooctanoyl-CoA <=> Hexanoyl-CoA + Acetyl-CoA. Hexanoyl-CoA + Acetyl-CoA <=> CoA + 3-Oxooctanoyl-CoA (R04747, EC 2.3.1.16). Catalysed by acetyl-CoA acyltransferase: F0M17_11070, F0M17_10050.
(21) Hexanoyl-CoA <=> trans-Hex-2-enoyl-CoA. Hexanoyl-CoA + FAD <=> trans-Hex-2-enoyl-CoA + FADH2 (R04751, EC 1.3.3.6). Catalysed by acyl-CoA oxidase: F0M17_08105.
(22) trans-Hex-2-enoyl-CoA <=> (S)-Hydroxyhexanoyl-CoA. Reaction R04749. No gene is listed for this step.
(23) (S)-Hydroxyhexanoyl-CoA <=> 3-Oxohexanoyl-CoA. Reaction R04748. No gene is listed for this step.
(24) 3-Oxohexanoyl-CoA <=> Butanoyl-CoA + Acetyl-CoA. Acetyl-CoA + Butanoyl-CoA <=> CoA + 3-Oxohexanoyl-CoA (R01177, EC 2.3.1.16, 2.3.1.9). Catalysed by acetyl-CoA C-acetyltransferase: F0M17_08115, F0M17_09470, F0M17_11070, F0M17_14105; acetyl-CoA acyltransferase: F0M17_11070, F0M17_10050.
(25) Butanoyl-CoA <=> Crotonoyl-CoA. Butanoyl-CoA + FAD <=> FADH2 + Crotonoyl-CoA (R01175, EC 1.3.3.6). Catalysed by acyl-CoA oxidase: F0M17_08105.
(26) Crotonoyl-CoA <=> (S)-3-Hydroxybutanoyl-CoA. (S)-3-Hydroxybutanoyl-CoA <=> Crotonoyl-CoA + H2O (R03026, EC 4.2.1.150). Catalysed by short-chain-enoyl-CoA hydratase: F0M17_00195, F0M17_12075.
(27) (S)-3-Hydroxybutanoyl-CoA <=> Acetoacetyl-CoA. Reaction R01975. No gene is listed for this step.
(28) Acetoacetyl-CoA <=> Acetyl-CoA. 2 Acetyl-CoA <=> CoA + Acetoacetyl-CoA (R00238, EC 2.3.1.16, 2.3.1.9). Catalysed by acetyl-CoA C-acetyltransferase: F0M17_08115, F0M17_09470, F0M17_11070, F0M17_14105; acetyl-CoA acyltransferase: F0M17_11070, F0M17_10050.

[Tetrahydrofolate biosynthesis, GTP => THF (module M00126, partly present)]
(1) GTP <=> Formamidopyrimidine nucleoside triphosphate. GTP + H2O <=> Formamidopyrimidine nucleoside triphosphate (R00428, EC 3.5.4.16). Catalysed by GTP cyclohydrolase IA: folE (F0M17_00390).
(2) Formamidopyrimidine nucleoside triphosphate <=> 2,5-Diaminopyrimidine nucleoside triphosphate. Formamidopyrimidine nucleoside triphosphate + H2O <=> 2,5-Diaminopyrimidine nucleoside triphosphate + Formate (R05046, EC 3.5.4.16). Catalysed by GTP cyclohydrolase IA: folE.
(3) 2,5-Diaminopyrimidine nucleoside triphosphate <=> 2,5-Diamino-6-(5'-triphosphoryl-3',4'-trihydroxy-2'-oxopentyl)-amino-4-oxopyrimidine (R05048, EC 3.5.4.16). Catalysed by GTP cyclohydrolase IA: folE.
(4) 2,5-Diamino-6-(5'-triphosphoryl-3',4'-trihydroxy-2'-oxopentyl)-amino-4-oxopyrimidine <=> 7,8-Dihydroneopterin 3'-triphosphate. 7,8-Dihydroneopterin 3'-triphosphate + H2O <=> 2,5-Diamino-6-(5'-triphosphoryl-3',4'-trihydroxy-2'-oxopentyl)-amino-4-oxopyrimidine (R04639, EC 3.5.4.16). Catalysed by GTP cyclohydrolase IA: folE.
(5) 7,8-Dihydroneopterin 3'-triphosphate <=> Dihydroneopterin phosphate. Reaction R04638. No gene is listed for this step.
(6) Dihydroneopterin phosphate <=> 7,8-Dihydroneopterin. Reaction R04621. No gene is listed for this step.
  Alternative to steps 5-6: 7,8-Dihydroneopterin 3'-triphosphate <=> 7,8-Dihydroneopterin. 7,8-Dihydroneopterin 3'-triphosphate + 3 H2O <=> 7,8-Dihydroneopterin + 3 Orthophosphate (R04620, EC 3.1.3.1). Catalysed by alkaline phosphatase D: F0M17_01510.
(7) 7,8-Dihydroneopterin <=> 6-(Hydroxymethyl)-7,8-dihydropterin. 7,8-Dihydroneopterin <=> Glycolaldehyde + 6-(Hydroxymethyl)-7,8-dihydropterin (R03504, EC 4.1.2.25). Catalysed by dihydroneopterin aldolase / 2-amino-4-hydroxy-6-hydroxymethyldihydropteridine diphosphokinase: folK (F0M17_00400).
(8) 6-(Hydroxymethyl)-7,8-dihydropterin <=> 6-Hydroxymethyl-7,8-dihydropterin diphosphate. ATP + 6-(Hydroxymethyl)-7,8-dihydropterin <=> AMP + 6-Hydroxymethyl-7,8-dihydropterin diphosphate (R03503, EC 2.7.6.3). Catalysed by dihydroneopterin aldolase / 2-amino-4-hydroxy-6-hydroxymethyldihydropteridine diphosphokinase: folK.
(9) From the product of step 7: 6-(Hydroxymethyl)-7,8-dihydropterin <=> Dihydropteroate. Reaction R03066. No gene is listed for this step.
(10) From the product of step 8: 6-Hydroxymethyl-7,8-dihydropterin diphosphate <=> Dihydropteroate. Reaction R03067. No gene is listed for this step.
(11) Dihydropteroate <=> Dihydrofolate. ATP + Dihydropteroate + L-Glutamate <=> ADP + Orthophosphate + Dihydrofolate (R02237, EC 6.3.2.12, 6.3.2.17). Catalysed by dihydrofolate synthase / folylpolyglutamate synthase: F0M17_09200.
(12) Dihydrofolate <=> Tetrahydrofolate. Tetrahydrofolate + NAD+ <=> Dihydrofolate + NADH + H+ (R00936, EC 1.5.1.3). Catalysed by dihydrofolate reductase: F0M17_11735. Alternatively: Tetrahydrofolate + NADP+ <=> Dihydrofolate + NADPH + H+ (R00939, EC 1.5.1.3). Catalysed by dihydrofolate reductase: F0M17_11735.

[Heme biosynthesis, plants and bacteria, glutamate => heme (module M00121, partly present)]
(1) L-Glutamate <=> L-Glutamyl-tRNA(Glu). tRNA(Glu) + L-Glutamate + ATP <=> L-Glutamyl-tRNA(Glu) + Diphosphate + AMP (R05578, EC 6.1.1.17). Catalysed by glutamyl-tRNA synthetase: F0M17_01550, F0M17_07235.
(2) L-Glutamyl-tRNA(Glu) <=> (S)-4-Amino-5-oxopentanoate. L-Glutamyl-tRNA(Glu) + NADPH + H+ <=> (S)-4-Amino-5-oxopentanoate + tRNA(Glu) + NADP+ (R04109, EC 1.2.1.70). Catalysed by glutamyl-tRNA reductase: F0M17_10785.
(3) (S)-4-Amino-5-oxopentanoate <=> 5-Aminolevulinate. 5-Aminolevulinate <=> (S)-4-Amino-5-oxopentanoate (R02272, EC 5.4.3.8). Catalysed by glutamate-1-semialdehyde 2,1-aminomutase: hemL (F0M17_10745).
(4) 5-Aminolevulinate <=> Porphobilinogen. 2 5-Aminolevulinate <=> Porphobilinogen + 2 H2O (R00036, EC 4.2.1.24). Catalysed by porphobilinogen synthase: hemB (F0M17_10750).
(5) Porphobilinogen <=> Hydroxymethylbilane. 4 Porphobilinogen + H2O <=> Hydroxymethylbilane + 4 Ammonia (R00084, EC 2.5.1.61). Catalysed by hydroxymethylbilane synthase: hemC (F0M17_10760).
(6) Hydroxymethylbilane <=> Uroporphyrinogen III. Hydroxymethylbilane <=> Uroporphyrinogen III + H2O (R03165, EC 4.2.1.75). Catalysed by uroporphyrinogen-III synthase: F0M17_10755, F0M17_13465.
(7) Uroporphyrinogen III <=> Coproporphyrinogen III. Uroporphyrinogen III <=> Coproporphyrinogen III + 4 CO2 (R03197, EC 4.1.1.37). Catalysed by uroporphyrinogen decarboxylase: hemE (F0M17_10780).
(8) Coproporphyrinogen III <=> Protoporphyrinogen IX. Reaction R03220 or R06895. No gene is listed for this step.
(9) Protoporphyrinogen IX <=> Protoporphyrin. Protoporphyrinogen IX + 3 Oxygen <=> Protoporphyrin + 3 Hydrogen peroxide (R03222, EC 1.3.3.4). Catalysed by protoporphyrinogen/coproporphyrinogen III oxidase: hemG (F0M17_10775).
(10) Protoporphyrin <=> Heme. Protoporphyrin + Fe2+ <=> Heme + 2 H+ (R00310, EC 4.98.1.1). Catalysed by protoporphyrin/coproporphyrin ferrochelatase: F0M17_01470, F0M17_10765.

[Riboflavin biosynthesis, plants and bacteria, GTP => riboflavin/FMN/FAD (module M00125, partly present)]
(1) GTP <=> 2,5-Diamino-6-(5-phospho-D-ribosylamino)pyrimidin-4(3H)-one. GTP + 4 H2O <=> Formate + 2,5-Diamino-6-(5-phospho-D-ribosylamino)pyrimidin-4(3H)-one + 2 Orthophosphate (R00425, EC 3.5.4.25). Catalysed by 3,4-dihydroxy 2-butanone 4-phosphate synthase / GTP cyclohydrolase II: F0M17_09905.
(2) 2,5-Diamino-6-(5-phospho-D-ribosylamino)pyrimidin-4(3H)-one <=> 5-Amino-6-(5'-phosphoribosylamino)uracil. 2,5-Diamino-6-(5-phospho-D-ribosylamino)pyrimidin-4(3H)-one + H2O <=> 5-Amino-6-(5'-phosphoribosylamino)uracil + Ammonia (R03459, EC 3.5.4.26). Catalysed by diaminohydroxyphosphoribosylaminopyrimidine deaminase / 5-amino-6-(5-phosphoribosylamino)uracil reductase: ribD (F0M17_09915).
(3) 5-Amino-6-(5'-phosphoribosylamino)uracil <=> 5-Amino-6-(5'-phospho-D-ribitylamino)uracil. 5-Amino-6-(5'-phospho-D-ribitylamino)uracil + NADP+ <=> 5-Amino-6-(5'-phosphoribosylamino)uracil + NADPH + H+ (R03458, EC 1.1.1.193). Catalysed by diaminohydroxyphosphoribosylaminopyrimidine deaminase / 5-amino-6-(5-phosphoribosylamino)uracil reductase: ribD.
(4) 5-Amino-6-(5'-phospho-D-ribitylamino)uracil <=> 5-Amino-6-(1-D-ribitylamino)uracil. Reaction R07280. No gene is listed for this step.
(5) New starting compound: D-Ribulose 5-phosphate <=> L-3,4-Dihydroxybutan-2-one 4-phosphate. D-Ribulose 5-phosphate <=> L-3,4-Dihydroxybutan-2-one 4-phosphate + Formate (R07281, EC 4.1.99.12). Catalysed by 3,4-dihydroxy 2-butanone 4-phosphate synthase / GTP cyclohydrolase II: F0M17_09905.
(6) 5-Amino-6-(1-D-ribitylamino)uracil + L-3,4-Dihydroxybutan-2-one 4-phosphate <=> 6,7-Dimethyl-8-(D-ribityl)lumazine. 5-Amino-6-(1-D-ribitylamino)uracil + L-3,4-Dihydroxybutan-2-one 4-phosphate <=> 6,7-Dimethyl-8-(D-ribityl)lumazine + 2 H2O + Orthophosphate (R04457, EC 2.5.1.78). Catalysed by 6,7-dimethyl-8-ribityllumazine synthase: F0M17_04645, F0M17_09900.
(7) 6,7-Dimethyl-8-(D-ribityl)lumazine <=> Riboflavin. 2 6,7-Dimethyl-8-(D-ribityl)lumazine <=> Riboflavin + 5-Amino-6-(1-D-ribitylamino)uracil (R00066, EC 2.5.1.9). Catalysed by riboflavin synthase: F0M17_09910.
(8) Riboflavin <=> FMN. ATP + Riboflavin <=> ADP + FMN (R00549, EC 2.7.1.26). Catalysed by riboflavin kinase / FMN adenylyltransferase: F0M17_05065.
(9) FMN <=> FAD. ATP + FMN <=> Diphosphate + FAD (R00161, EC 2.7.7.2). Catalysed by riboflavin kinase / FMN adenylyltransferase: F0M17_05065.

[Menaquinone biosynthesis, chorismate (+ polyprenyl-PP) => menaquinol (module M00116, partly present)]
(1) Chorismate <=> Isochorismate (R01717, EC 5.4.4.2). Catalysed by menaquinone-specific isochorismate synthase: F0M17_11900.
(2) Isochorismate <=> 2-Succinyl-5-enolpyruvyl-6-hydroxy-3-cyclohexene-1-carboxylate. Isochorismate + 2-Oxoglutarate <=> 2-Succinyl-5-enolpyruvyl-6-hydroxy-3-cyclohexene-1-carboxylate + CO2 (R08165, EC 2.2.1.9). Catalysed by 2-succinyl-5-enolpyruvyl-6-hydroxy-3-cyclohexene-1-carboxylate synthase: menD (F0M17_11920).
(3) 2-Succinyl-5-enolpyruvyl-6-hydroxy-3-cyclohexene-1-carboxylate <=> (1R,6R)-6-Hydroxy-2-succinylcyclohexa-2,4-diene-1-carboxylate. Reaction R08166. No gene is listed for this step.
(4) (1R,6R)-6-Hydroxy-2-succinylcyclohexa-2,4-diene-1-carboxylate <=> 2-Succinylbenzoate. 2-Succinylbenzoate + H2O <=> (1R,6R)-6-Hydroxy-2-succinylcyclohexa-2,4-diene-1-carboxylate (R04031, EC 4.2.1.113). Catalysed by o-succinylbenzoate synthase: F0M17_11930.
(5) 2-Succinylbenzoate <=> 2-Succinylbenzoyl-CoA. ATP + 2-Succinylbenzoate + CoA <=> AMP + Diphosphate + 2-Succinylbenzoyl-CoA (R04030, EC 6.2.1.26). Catalysed by o-succinylbenzoate---CoA ligase: F0M17_12100.
(6) 2-Succinylbenzoyl-CoA <=> 1,4-Dihydroxy-2-naphthoyl-CoA. 2-Succinylbenzoyl-CoA <=> 1,4-Dihydroxy-2-naphthoyl-CoA + H2O (R07263, EC 4.1.3.36). Catalysed by naphthoate synthase: F0M17_12095.
(7) 1,4-Dihydroxy-2-naphthoyl-CoA <=> 1,4-Dihydroxy-2-naphthoate. 1,4-Dihydroxy-2-naphthoyl-CoA + H2O <=> 1,4-Dihydroxy-2-naphthoate + CoA (R07262, EC 3.1.2.28). Catalysed by 1,4-dihydroxy-2-naphthoyl-CoA hydrolase: F0M17_16545.
(8) 1,4-Dihydroxy-2-naphthoate + all-trans-Polyprenyl diphosphate <=> Demethylmenaquinol. all-trans-Polyprenyl diphosphate + 1,4-Dihydroxy-2-naphthoate <=> Demethylmenaquinol + Diphosphate + CO2 (R10757, EC 2.5.1.74). Catalysed by 1,4-dihydroxy-2-naphthoate polyprenyltransferase: F0M17_12105.
(9) Demethylmenaquinol <=> Menaquinol. Demethylmenaquinol + S-Adenosyl-L-methionine <=> Menaquinol + S-Adenosyl-L-homocysteine (R09736, EC 2.1.1.163). Catalysed by demethylmenaquinone methyltransferase / 2-methoxy-6-polyprenyl-1,4-benzoquinol methylase: F0M17_00645.

[Methionine biosynthesis, aspartate => homoserine => methionine (module M00017, partly present)]
(1) L-Aspartate <=> 4-Phospho-L-aspartate. Reaction R00480 (F0M17_01515), as in step 1 of module M00016.
(2) 4-Phospho-L-aspartate <=> L-Aspartate 4-semialdehyde. Reaction R02291 (asd), as in step 2 of module M00016.
(3) L-Aspartate 4-semialdehyde <=> L-Homoserine. Reaction R01773 (F0M17_06245), as in step 3 of module M00018. Alternatively: Reaction R01775 (F0M17_06245), as in step 3 of module M00018.
(4) L-Homoserine <=> O-Succinyl-L-homoserine. Succinyl-CoA + L-Homoserine <=> CoA + O-Succinyl-L-homoserine (R01777, EC 2.3.1.46). Catalysed by homoserine O-acetyltransferase/O-succinyltransferase: F0M17_04530.
(5) O-Succinyl-L-homoserine <=> L-Cystathionine. O-Succinyl-L-homoserine + L-Cysteine <=> L-Cystathionine + Succinate (R03260, EC 2.5.1.48). Catalysed by cystathionine gamma-synthase: F0M17_02695, F0M17_03600, F0M17_11820.
(6) From the product of step 3: L-Homoserine <=> O-Phospho-L-homoserine. Reaction R01771 (thrB), as in step 4 of module M00018.
(7) O-Phospho-L-homoserine <=> L-Cystathionine. Reaction R13363. No gene is listed for this step.
(8) L-Cystathionine <=> L-Homocysteine. Reaction R01286. No gene is listed for this step.
(9) L-Homocysteine <=> L-Methionine. 5-Methyltetrahydropteroyltri-L-glutamate + L-Homocysteine <=> Tetrahydropteroyltri-L-glutamate + L-Methionine (R04405, EC 2.1.1.14). Catalysed by 5-methyltetrahydropteroyltriglutamate--homocysteine methyltransferase: F0M17_03580.

[Reductive citrate cycle (Arnon-Buchanan cycle) (module M00173, partly present)]
(1) Acetyl-CoA <=> Pyruvate. Reaction R01196 or R10866. No gene is listed for this step.
(2) Pyruvate <=> Phosphoenolpyruvate. ATP + Pyruvate + H2O <=> AMP + Phosphoenolpyruvate + Orthophosphate (R00199, EC 2.7.9.2). Catalysed by pyruvate, water dikinase: F0M17_15635, F0M17_15640.
(3) Phosphoenolpyruvate <=> Oxaloacetate. Reaction R00345. No gene is listed for this step.
  Alternative to steps 2-3: Pyruvate <=> Oxaloacetate. ATP + Pyruvate + HCO3- <=> ADP + Orthophosphate + Oxaloacetate (R00344, EC 6.4.1.1). Catalysed by pyruvate carboxylase: F0M17_05945.
(4) Oxaloacetate <=> (S)-Malate. Reaction R00342. No gene is listed for this step.
(5) (S)-Malate <=> Fumarate. Reaction R01082 (F0M17_12560, F0M17_03915), as in step 9 of module M00009.
(6) Fumarate <=> Succinate. Reaction R02164 (F0M17_03715, F0M17_09030, F0M17_03710, sdhC, F0M17_03720), as in step 8 of module M00009.
(7) Succinate <=> Succinyl-CoA. Reaction R00405 (sucD, sucC), as in step 7 of module M00009.
(8) Succinyl-CoA <=> 2-Oxoglutarate. Reaction R01197. No gene is listed for this step.
(9) 2-Oxoglutarate <=> Isocitrate. Reaction R00267 (F0M17_00790, F0M17_03370), as in step 3 of module M00009.
(10) Isocitrate <=> cis-Aconitate. Reaction R01900 (acnA), as in step 2 of module M00009.
(11) cis-Aconitate <=> Citrate. Reaction R01325 (acnA), as in step 2 of module M00009.
(12) Citrate <=> (3S)-Citryl-CoA. Reaction R01322. No gene is listed for this step.
(13) (3S)-Citryl-CoA <=> Oxaloacetate + Acetyl-CoA. Reaction R00354. No gene is listed for this step.

[Heme biosynthesis, bacteria, glutamyl-tRNA => coproporphyrin III => heme (module M00926, partly present)]
(1) L-Glutamyl-tRNA(Glu) <=> (S)-4-Amino-5-oxopentanoate. Reaction R04109 (F0M17_10785), as in step 2 of module M00121.
(2) (S)-4-Amino-5-oxopentanoate <=> 5-Aminolevulinate. Reaction R02272 (hemL), as in step 3 of module M00121.
(3) 5-Aminolevulinate <=> Porphobilinogen. Reaction R00036 (hemB), as in step 4 of module M00121.
(4) Porphobilinogen <=> Hydroxymethylbilane. Reaction R00084 (hemC), as in step 5 of module M00121.
(5) Hydroxymethylbilane <=> Uroporphyrinogen III. Reaction R03165 (F0M17_10755, F0M17_13465), as in step 6 of module M00121.
(6) Uroporphyrinogen III <=> Coproporphyrinogen III. Reaction R03197 (hemE), as in step 7 of module M00121.
(7) Coproporphyrinogen III <=> Coproporphyrin III. Coproporphyrinogen III + 3 Oxygen <=> Coproporphyrin III + 3 Hydrogen peroxide (R04178, EC 1.3.3.15). Catalysed by protoporphyrinogen/coproporphyrinogen III oxidase: hemG.
(8) Coproporphyrin III <=> Fe-coproporphyrin III. Fe-coproporphyrin III + 2 H+ <=> Coproporphyrin III + Fe2+ (R11329, EC 4.99.1.9). Catalysed by protoporphyrin/coproporphyrin ferrochelatase: F0M17_01470, F0M17_10765.
(9) Fe-coproporphyrin III <=> Heme. Reaction R11522. No gene is listed for this step.

[Photorespiration (module M00532, partly present)]
(1) D-Ribulose 1,5-bisphosphate <=> 2-Phosphoglycolate + 3-Phospho-D-glycerate. Reaction R03140. No gene is listed for this step.
(2) 2-Phosphoglycolate <=> Glycolate. 2-Phosphoglycolate + H2O <=> Glycolate + Orthophosphate (R01334, EC 3.1.3.18). Catalysed by phosphoglycolate phosphatase: F0M17_09620.
(3) Glycolate + Oxygen <=> Glyoxylate + Hydrogen peroxide (R00475, EC 1.1.3.15). Catalysed by glycolate dehydrogenase FAD-linked subunit: F0M17_02775, F0M17_12740, F0M17_14260.
(4) Hydrogen peroxide => Oxygen. 2 Hydrogen peroxide <=> Oxygen + 2 H2O (R00009, EC 1.11.1.6). Catalysed by catalase: F0M17_03705, F0M17_07470.
(5) From the product of step 3: Glyoxylate + L-Glutamate <=> 2-Oxoglutarate + Glycine. Glycine + 2-Oxoglutarate <=> Glyoxylate + L-Glutamate (R00372, EC 2.6.1.44, 2.6.1.-). Catalysed by alanine-glyoxylate transaminase / serine-glyoxylate transaminase / serine-pyruvate transaminase: F0M17_05120; 2-aminoadipate transaminase: F0M17_13960, F0M17_16005.
  Alternative to step 5: Glyoxylate <=> Glycine. L-Alanine + Glyoxylate <=> Pyruvate + Glycine (R00369, EC 2.6.1.44, 2.6.1.-). Catalysed by alanine-glyoxylate transaminase / serine-glyoxylate transaminase / serine-pyruvate transaminase: F0M17_05120; 2-aminoadipate transaminase: F0M17_13960, F0M17_16005.
(6) Glycine <=> L-Serine. Reaction R00945 (F0M17_12850, F0M17_13365), as in step 4 of module M00975.
(7) L-Serine + Glyoxylate <=> Hydroxypyruvate + Glycine (R00588, EC 2.6.1.45). Catalysed by alanine-glyoxylate transaminase / serine-glyoxylate transaminase / serine-pyruvate transaminase: F0M17_05120.
(8) Hydroxypyruvate <=> D-Glycerate. Reaction R01388 or R01392. No gene is listed for this step.
(9) D-Glycerate <=> 3-Phospho-D-glycerate. Reaction R01514. No gene is listed for this step.
(10) From the product of step 7: Glycine <=> Ammonia. Reaction R01221 (gcvP, lpdA, gcvT, gcvH), as in step 4 of module M00621.

[Tryptophan biosynthesis, chorismate => tryptophan (module M00023, partly present)]
(1) Chorismate <=> Anthranilate. Chorismate + Ammonia <=> Anthranilate + Pyruvate + H2O (R00985, EC 4.1.3.27). Catalysed by anthranilate synthase component I: F0M17_09855. Alternatively: Chorismate + L-Glutamine <=> Anthranilate + Pyruvate + L-Glutamate (R00986, EC 4.1.3.27). Catalysed by anthranilate synthase component I: F0M17_09855.
(2) Anthranilate <=> N-(5-Phospho-D-ribosyl)anthranilate. N-(5-Phospho-D-ribosyl)anthranilate + Diphosphate <=> Anthranilate + 5-Phospho-alpha-D-ribose 1-diphosphate (R01073, EC 2.4.2.18). Catalysed by anthranilate phosphoribosyltransferase: trpD (F0M17_08365).
(3) N-(5-Phospho-D-ribosyl)anthranilate <=> 1-(2-Carboxyphenylamino)-1-deoxy-D-ribulose 5-phosphate (R03509, EC 5.3.1.24). Catalysed by phosphoribosylanthranilate isomerase: F0M17_13160; phosphoribosyl isomerase A: priA.
(4) 1-(2-Carboxyphenylamino)-1-deoxy-D-ribulose 5-phosphate <=> Indoleglycerol phosphate. 1-(2-Carboxyphenylamino)-1-deoxy-D-ribulose 5-phosphate <=> Indoleglycerol phosphate + CO2 + H2O (R03508, EC 4.1.1.48). Catalysed by indole-3-glycerol phosphate synthase: trpC (F0M17_09840).
(5) Indoleglycerol phosphate <=> L-Tryptophan. L-Serine + Indoleglycerol phosphate <=> L-Tryptophan + D-Glyceraldehyde 3-phosphate + H2O (R02722, EC 4.2.1.20). Catalysed by tryptophan synthase alpha chain: F0M17_09830; tryptophan synthase beta chain: trpB (F0M17_09835).

[De novo pyrimidine biosynthesis, glutamine (+ PRPP) => UMP (module M00051, partly present)]
(1) L-Glutamine <=> Carbamoyl phosphate. 2 ATP + L-Glutamine + HCO3- + H2O <=> 2 ADP + Orthophosphate + L-Glutamate + Carbamoyl phosphate (R00575, EC 6.3.5.5). Catalysed by carbamoyl-phosphate synthase large subunit: carB (F0M17_08620); carbamoyl-phosphate synthase small subunit: carA (F0M17_08625).
(2) Carbamoyl phosphate <=> N-Carbamoyl-L-aspartate. Carbamoyl phosphate + L-Aspartate <=> Orthophosphate + N-Carbamoyl-L-aspartate (R01397, EC 2.1.3.2). Catalysed by aspartate carbamoyltransferase catalytic subunit: F0M17_08640.
(3) N-Carbamoyl-L-aspartate <=> (S)-Dihydroorotate. (S)-Dihydroorotate + H2O <=> N-Carbamoyl-L-aspartate (R01993, EC 3.5.2.3). Catalysed by dihydroorotase: F0M17_08635.
(4) (S)-Dihydroorotate <=> Orotate. (S)-Dihydroorotate + Quinone <=> Orotate + Hydroquinone (R01868, EC 1.3.5.2). Catalysed by dihydroorotate dehydrogenase: F0M17_08425.
(5) Orotate + 5-Phospho-alpha-D-ribose 1-diphosphate <=> Orotidine 5'-phosphate. Orotidine 5'-phosphate + Diphosphate <=> Orotate + 5-Phospho-alpha-D-ribose 1-diphosphate (R01870, EC 2.4.2.10). Catalysed by orotate phosphoribosyltransferase: F0M17_01015.
(6) Orotidine 5'-phosphate <=> UMP. Orotidine 5'-phosphate <=> UMP + CO2 (R00965, EC 4.1.1.23). Catalysed by orotidine-5'-phosphate decarboxylase: pyrF (F0M17_08615).

[Leucine degradation, leucine => acetoacetate + acetyl-CoA (module M00036, partly present)]
(1) L-Leucine <=> 4-Methyl-2-oxopentanoate. L-Leucine + 2-Oxoglutarate <=> 4-Methyl-2-oxopentanoate + L-Glutamate (R01090, EC 2.6.1.42). Catalysed by branched-chain amino acid aminotransferase: F0M17_07220.
(2) 4-Methyl-2-oxopentanoate + Enzyme N6-(lipoyl)lysine => [Dihydrolipoyllysine-residue (2-methylpropanoyl)transferase] S-(3-methylbutanoyl)dihydrolipoyllysine. 4-Methyl-2-oxopentanoate + Thiamin diphosphate <=> 3-Methyl-1-hydroxybutyl-ThPP + CO2 (R07601, EC 1.2.4.4). Catalysed by 2-oxoisovalerate dehydrogenase E1 component subunit alpha: pdhA (F0M17_04855), pdhA (F0M17_11955), pdhA (F0M17_14225); 2-oxoisovalerate dehydrogenase E1 component subunit beta: F0M17_04860, F0M17_11950, F0M17_14220. Then: 3-Methyl-1-hydroxybutyl-ThPP + Enzyme N6-(lipoyl)lysine <=> [Dihydrolipoyllysine-residue (2-methylpropanoyl)transferase] S-(3-methylbutanoyl)dihydrolipoyllysine + Thiamin diphosphate (R07602, EC 1.2.4.4). Catalysed by 2-oxoisovalerate dehydrogenase E1 component subunit alpha: pdhA; 2-oxoisovalerate dehydrogenase E1 component subunit beta: F0M17_04860, F0M17_11950, F0M17_14220.
(3) [Dihydrolipoyllysine-residue (2-methylpropanoyl)transferase] S-(3-methylbutanoyl)dihydrolipoyllysine <=> 3-Methylbutanoyl-CoA + Enzyme N6-(dihydrolipoyl)lysine. 3-Methylbutanoyl-CoA + Enzyme N6-(dihydrolipoyl)lysine <=> CoA + [Dihydrolipoyllysine-residue (2-methylpropanoyl)transferase] S-(3-methylbutanoyl)dihydrolipoyllysine (R04097, EC 2.3.1.168). Catalysed by 2-oxoisovalerate dehydrogenase E2 component (dihydrolipoyl transacylase): F0M17_04865, F0M17_11945, F0M17_14215.
(4) Enzyme N6-(dihydrolipoyl)lysine <=> Enzyme N6-(lipoyl)lysine. Reaction R07618 (lpdA), as in step 6 of module M00009.
(5) From the product of step 3: 3-Methylbutanoyl-CoA <=> 3-Methylcrotonyl-CoA. Reaction R04095. No gene is listed for this step.
(6) 3-Methylcrotonyl-CoA <=> 3-Methylglutaconyl-CoA. ATP + 3-Methylcrotonyl-CoA + HCO3- <=> ADP + Orthophosphate + 3-Methylglutaconyl-CoA (R04138, EC 6.4.1.4). Catalysed by 3-methylcrotonyl-CoA carboxylase alpha subunit: F0M17_15715; 3-methylcrotonyl-CoA carboxylase beta subunit: F0M17_15710.
(7) 3-Methylglutaconyl-CoA <=> (S)-3-Hydroxy-3-methylglutaryl-CoA. Reaction R02085. No gene is listed for this step.
(8) (S)-3-Hydroxy-3-methylglutaryl-CoA <=> Acetoacetate. Reaction R01360. No gene is listed for this step.

[Phenylacetate degradation, phenylaxetate => acetyl-CoA/succinyl-CoA (module M00878, partly present)]
(1) Phenylacetic acid <=> Phenylacetyl-CoA. ATP + Phenylacetic acid + CoA <=> AMP + Diphosphate + Phenylacetyl-CoA (R02539, EC 6.2.1.30). Catalysed by phenylacetate-CoA ligase: paaF (F0M17_12025).
(2) Phenylacetyl-CoA <=> 2-(1,2-Epoxy-1,2-dihydrophenyl)acetyl-CoA. Phenylacetyl-CoA + Oxygen + NADPH + H+ <=> 2-(1,2-Epoxy-1,2-dihydrophenyl)acetyl-CoA + H2O + NADP+ (R09838, EC 1.14.13.149). Catalysed by ring-1,2-phenylacetyl-CoA epoxidase subunit PaaA: paaA (F0M17_11990); ring-1,2-phenylacetyl-CoA epoxidase subunit PaaB: F0M17_11985; ring-1,2-phenylacetyl-CoA epoxidase subunit PaaC: paaC (F0M17_11980); ring-1,2-phenylacetyl-CoA epoxidase subunit PaaD: paaJ (F0M17_11975); ring-1,2-phenylacetyl-CoA epoxidase subunit PaaE: paaK (F0M17_11970).
(3) 2-(1,2-Epoxy-1,2-dihydrophenyl)acetyl-CoA <=> 2-Oxepin-2(3H)-ylideneacetyl-CoA. Reaction R09837. No gene is listed for this step.
(4) 2-Oxepin-2(3H)-ylideneacetyl-CoA <=> 3-Oxo-5,6-dehydrosuberyl-CoA semialdehyde. 2-Oxepin-2(3H)-ylideneacetyl-CoA + H2O <=> 3-Oxo-5,6-dehydrosuberyl-CoA semialdehyde (R09836, EC 3.3.2.12). Catalysed by oxepin-CoA hydrolase / 3-oxo-5,6-dehydrosuberyl-CoA semialdehyde dehydrogenase: paaZ (F0M17_12045).
(5) 3-Oxo-5,6-dehydrosuberyl-CoA semialdehyde <=> 3-Oxo-5,6-dehydrosuberyl-CoA. 3-Oxo-5,6-dehydrosuberyl-CoA semialdehyde + NADP+ + H2O <=> 3-Oxo-5,6-dehydrosuberyl-CoA + NADPH + H+ (R09820, EC 1.2.1.91). Catalysed by oxepin-CoA hydrolase / 3-oxo-5,6-dehydrosuberyl-CoA semialdehyde dehydrogenase: paaZ.
(6) 3-Oxo-5,6-dehydrosuberyl-CoA <=> 5-Carboxy-2-pentenoyl-CoA. Reaction R09839. No gene is listed for this step.
(7) 5-Carboxy-2-pentenoyl-CoA <=> (3S)-3-Hydroxyadipyl-CoA. Reaction R06942. No gene is listed for this step.
(8) (3S)-3-Hydroxyadipyl-CoA <=> 3-Oxoadipyl-CoA. (3S)-3-Hydroxyadipyl-CoA + NAD+ <=> 3-Oxoadipyl-CoA + NADH + H+ (R06941, EC 1.1.1.157). Catalysed by 3-hydroxybutyryl-CoA dehydrogenase: F0M17_03105, F0M17_12070.
(9) 3-Oxoadipyl-CoA <=> Succinyl-CoA. Succinyl-CoA + Acetyl-CoA <=> CoA + 3-Oxoadipyl-CoA (R00829, EC 2.3.1.16). Catalysed by acetyl-CoA acyltransferase: F0M17_11070, F0M17_10050.

[Thiamine biosynthesis, prokaryotes, AIR (+ DXP/glycine) => TMP/TPP (module M00895, partly present)]
(1) Sulfur-carrier protein <=> Adenylyl-[sulfur-carrier protein]. Reaction R07459. No gene is listed for this step.
(2) Adenylyl-[sulfur-carrier protein] <=> Thiocarboxy-[sulfur-carrier protein]. Reaction R07461. No gene is listed for this step.
(3) New starting compound: Glycine <=> Iminoglycine. Glycine + Oxygen <=> Iminoglycine + Hydrogen peroxide (R07463, EC 1.4.3.19). Catalysed by glycine oxidase: thiO (F0M17_10965).
